One subsystem of The Consensus Genome-Scale Metabolic Model of Yeast (hongzhonglu/digital_cell_course), a genome-scale metabolic model of Saccharomyces cerevisiae S288C: 22 reactions and 11 genes.

- 2-oxobutanoate + H+ + pyruvate -> (S)-2-acetyl-2-hydroxybutanoate + CO2 in the mitochondrion. 2-aceto-2-hydroxybutanoate synthase (EC 2.2.1.6), encoded by (ILV6 [YCL009C] and ILV2 [YMR108W]) or ILV2 [YMR108W]. PMID 8972574.
- (S)-2-acetyl-2-hydroxybutanoate + H+ + NADPH -> (2R,3R)-2,3-dihydroxy-3-methylpentanoate + NADP(+) in the mitochondrion. ketol-acid reductoisomerase (2-aceto-2-hydroxybutanoate) (EC 1.1.1.86), encoded by ILV5 [YLR355C]. PMID 3027658.
- (2R,3R)-2,3-dihydroxy-3-methylpentanoate -> (S)-3-methyl-2-oxopentanoate + H2O in the mitochondrion. dihydroxy-acid dehydratase (2,3-dihydroxy-3-methylpentanoate) (EC 4.2.1.9), encoded by ILV3 [YJR016C]. PMID 14576278.
- 2-oxoglutarate + L-isoleucine <-> (S)-3-methyl-2-oxopentanoate + L-glutamate in the mitochondrion. isoleucine transaminase (EC 2.6.1.42), encoded by BAT1 [YHR208W]. PMID 8798704.
- 2-oxoglutarate + L-leucine <-> 4-methyl-2-oxopentanoate + L-glutamate in the mitochondrion. leucine transaminase (EC 2.6.1.42), encoded by BAT1 [YHR208W]. PMID 8798704.
- 2-oxoglutarate + L-valine <-> 3-methyl-2-oxobutanoate + L-glutamate in the mitochondrion. valine transaminase, mitochondiral (EC 2.6.1.42), encoded by BAT1 [YHR208W]. PMID 9748245.
- 3-methyl-2-oxobutanoate + acetyl-CoA + H2O -> 2-isopropylmalate + CoA + H+ in the mitochondrion. 2-isopropylmalate synthase (EC 2.3.3.13), encoded by LEU4 [YNL104C]. PMID 6090272.
- (2S)-2-isopropyl-3-oxosuccinate + H+ -> 4-methyl-2-oxopentanoate + CO2 in the mitochondrion. 2-oxo-4-methyl-3-carboxypentanoate decarboxylation (EC 2.6.1.42), no gene assigned.
- (2R,3S)-3-isopropylmalate <-> 2-isopropylmaleic acid + H2O in the cytoplasm. 3-isopropylmalate dehydratase (EC 4.2.1.33), encoded by LEU1 [YGL009C]. PMID 3071717.
- 2-isopropylmaleic acid + H2O <-> 2-isopropylmalate in the cytoplasm. 2-isopropylmalate hydratase (EC 4.2.1.33), encoded by LEU1 [YGL009C]. PMID 3071717.
- (2R,3S)-3-isopropylmalate + NAD -> (2S)-2-isopropyl-3-oxosuccinate + H+ + NADH in the cytoplasm. 3-isopropylmalate dehydrogenase (EC 1.1.1.85), encoded by LEU2 [YCL018W]. PMID 6297759.
- (2S)-2-isopropyl-3-oxosuccinate + H+ -> 4-methyl-2-oxopentanoate + CO2 in the cytoplasm. 2-oxo-4-methyl-3-carboxypentanoate decarboxylation (EC 2.6.1.42), no gene assigned.
- 2-oxoglutarate + L-leucine <-> 4-methyl-2-oxopentanoate + L-glutamate in the cytoplasm. leucine transaminase (EC 2.6.1.42), encoded by BAT2 [YJR148W]. PMID 9748245.
- 2-oxoglutarate + L-isoleucine <-> (S)-3-methyl-2-oxopentanoate + L-glutamate in the cytoplasm. isoleucine transaminase (EC 2.6.1.42), encoded by BAT2 [YJR148W]. PMID 8798704.
- 2-oxoglutarate + L-valine <-> 3-methyl-2-oxobutanoate + L-glutamate in the cytoplasm. valine transaminase (EC 2.6.1.42), encoded by BAT2 [YJR148W]. PMID 9748245.
- 3-methyl-2-oxobutanoate + acetyl-CoA + H2O -> 2-isopropylmalate + CoA + H+ in the cytoplasm. 2-isopropylmalate synthase (EC 2.3.3.13), encoded by LEU4 [YNL104C] or LEU9 [YOR108W]. PMID 6090272.
- H+ + 2 pyruvate -> 2-acetyllactic acid + CO2 in the mitochondrion. acetolactate synthase (EC 2.2.1.6), encoded by (ILV6 [YCL009C] and ILV2 [YMR108W]) or ILV2 [YMR108W]. PMID 8972574.
- 2-acetyllactic acid + H+ + NADPH -> (R)-2,3-dihydroxy-3-methylbutanoate + NADP(+) in the mitochondrion. acetohydroxy acid isomeroreductase (EC 1.1.1.86), encoded by ILV5 [YLR355C]. PMID 8972574.
- (R)-2,3-dihydroxy-3-methylbutanoate -> 3-methyl-2-oxobutanoate + H2O in the mitochondrion. dihydroxy-acid dehydratase (2,3-dihydroxy-3-methylbutanoate) (EC 4.2.1.9), encoded by ILV3 [YJR016C]. PMID 14576278.
- H2O + 3-hydroxy-2-methylpropanoyl-CoA -> CoA + H+ + 3-hydroxy-2-methylpropanoate in the mitochondrion. 3-Hydroxy-2-methylpropanoyl-CoA hydrolase (EC 3.1.2.4), encoded by EHD3 [YDR036C]. added after new annotation (PR #142) | rxnDirection curated (PR #227)
- NAD + (2R,3S)-3-methylmalate -> 2-oxobutanoate + CO2 + NADH in the cytoplasm. (2R,3S)-3-methylmalate:NAD+ oxidoreductase (EC 1.1.1.-, 1.1.1.85), no gene assigned. metabolites observed in metabolomics data (PR #156)
- H2O + 3-hydroxyisobutyryl-CoA <-> CoA + H+ + 3-hydroxyisobutyrate in the mitochondrion. (S)-3-hydroxyisobutyryl-CoA hydrolase (EC 3.1.2.4), encoded by EHD3 [YDR036C]. New rxns from databases curation (PR #304)

Genes: ILV6, ILV2, LEU1, LEU4, LEU9, LEU2, ILV5, ILV3, BAT2, BAT1, EHD3

Subsystem: Valine, leucine and isoleucine metabolism